Lactobacillus rhamnosus DSM 14870 (Tjmoutinho/Lactobacillus): Reactions with no subsystem (part 1 of 2)
Organism: Lacticaseibacillus rhamnosus
299 reactions and 219 genes.

1. N-Acyl-L-aspartate amidohydrolase (rxn00390_c), EC 3.5.1.15
   H2O + N-Acyl-L-aspartate <-> L-Aspartate + Carboxylic acid  (cytosol)
   Genes: 1380361_._3_._peg_._1541

2. aminopeptidase (rxn12637_c), EC 3.4.13.18
   H2O + gly-asp-L <-> Glycine + L-Aspartate  (cytosol)
   Genes: 1380361_._3_._peg_._2816 or (1380361_._3_._peg_._2147 or 1380361_._3_._peg_._416)

3. Gly-Phe aminopeptidase (rxn12846_c), EC 3.4.11.2
   H2O + Gly-Phe <-> Glycine + L-Phenylalanine  (cytosol)
   Genes: 1380361_._3_._peg_._2816 or (1380361_._3_._peg_._2147 or 1380361_._3_._peg_._416)

4. aminopeptidase (rxn12641_c), EC 3.4.13.18
   H2O + L-alanylglycine <-> Glycine + L-Alanine  (cytosol)
   Genes: 1380361_._3_._peg_._2816 or (1380361_._3_._peg_._2147 or 1380361_._3_._peg_._416)

5. Gly-Try aminopeptidase (rxn12847_c), EC 3.4.11.2
   H2O + Gly-Tyr <-> Glycine + L-Tyrosine  (cytosol)
   Genes: 1380361_._3_._peg_._2816 or (1380361_._3_._peg_._2147 or 1380361_._3_._peg_._416)

6. aminopeptidase (rxn12646_c), EC 3.4.13.18
   H2O + Gly-Gln <-> Glycine + L-Glutamine  (cytosol)
   Genes: 1380361_._3_._peg_._2816 or (1380361_._3_._peg_._2147 or 1380361_._3_._peg_._416)

7. Gly-Cys aminopeptidase (rxn12844_c), EC 3.4.11.2
   H2O + Gly-Cys <-> Glycine + L-Cysteine  (cytosol)
   Genes: 1380361_._3_._peg_._2816 or (1380361_._3_._peg_._2147 or 1380361_._3_._peg_._416)

8. methionyl aminopeptidase (rxn12634_c)
   H2O + gly-glu-L <-> L-Glutamate + Glycine  (cytosol)
   Genes: 1380361_._3_._peg_._2816 or (1380361_._3_._peg_._2147 or 1380361_._3_._peg_._416)

9. 10-Formyltetrahydrofolate:L-glutamate ligase (ADP-forming) (rxn01210_c), EC 6.3.2.12, 6.3.2.17
   ATP + L-Glutamate + 10-Formyltetrahydrofolate -> ADP + Phosphate + H+ + 10-Formyl-THF-L-glutamate  (cytosol)
   Genes: 1380361_._3_._peg_._2972 and 1380361_._3_._peg_._2972

10. methionyl aminopeptidase (rxn12640_c)
   H2O + ala-L-glu-L <-> L-Glutamate + L-Alanine  (cytosol)
   Genes: 1380361_._3_._peg_._2816 or (1380361_._3_._peg_._2147 or 1380361_._3_._peg_._416)

11. 4-Hydroxy-L-glutamate:2-oxoglutarate aminotransferase (rxn02339_c), EC 2.6.1.23
   2-Oxoglutarate + 4-Hydroxy-L-glutamate <-> L-Glutamate + 4-Hydroxy-2-oxoglutarate  (cytosol)
   Genes: 1380361_._3_._peg_._2146 or 1380361_._3_._peg_._219

12. ATP:L-glutamate 1-phosphotransferase (rxn00181_c), EC 2.7.2.13
   ATP + L-Glutamate + H+ <-> ADP + L-Glutamyl 1-phosphate  (cytosol)
   Genes: 1380361_._3_._peg_._2676

13. GramPositiveBiomass auto biomass (bio1)
   41.2914 ATP + 0.00793966 NAD + 0.00793966 NADP + 0.00793966 CoA + 0.00793966 FAD + 0.00793966 Pyridoxal phosphate + 0.00793966 S-Adenosyl-L-methionine + 0.261005 L-Glutamate + 0.00793966 Heme + 0.00793966 Mn2+ + 0.409331 Glycine + 0.00793966 Zn2+ + 0.267561 L-Alanine + 0.0424026 GTP + 0.323695 L-Lysine + 0.148326 L-Aspartate + 0.00793966 GSH + 0.00793966 Sulfate + 0.193398 L-Arginine + 0.0261242 CTP + 0.261005 L-Glutamine + 0.216753 L-Serine + 0.00793966 TPP + 0.00793966 Cu2+ + 0.113498 L-Methionine + 0.0282247 UTP + 0.00793966 Ca2+ + 0.0544956 L-Tryptophan + 0.176189 L-Phenylalanine + 41.257 H+ + 0.11104 L-Tyrosine + 0.056954 L-Cysteine + 0.00793966 Tetrahydrofolate + 0.00793966 Cl- + 0.34746 L-Leucine + 0.0143321 dATP + 0.00793966 Putrescine + 0.0819482 L-Histidine + 0.161028 L-Proline + 0.148326 L-Asparagine + 0.00793966 Co2+ + 0.307716 L-Valine + 0.186842 L-Threonine + 0.00793966 Calomide + 0.00793966 10-Formyltetrahydrofolate + 0.00793966 K+ + 0.00793966 Riboflavin + 0.0125422 dGTP + 0.00793966 Mg + 0.00793966 Spermidine + 0.270429 L-Isoleucine + 0.00793966 5-Methyltetrahydrofolate + 0.0125422 dCTP + 0.0143321 TTP + 0.00793966 Siroheme + 0.00180606 Bactoprenyl diphosphate + 0.00793966 Fe2+ + 0.00793966 fe3 + 0.00180606 tcam + 0.00793966 ACP + 0.00793966 2-Demethylmenaquinone 8 + 0.00793966 Menaquinone 8 + 0.00858713 phosphatidylethanolamine dioctadecanoyl + 0.00858713 Phosphatidylglycerol dioctadecanoyl + 0.00793966 Ubiquinone-8 + 0.00180606 Peptidoglycan polymer (n subunits) + 0.00180606 glycerol teichoic acid (n=45), linked, unsubstituted + 0.00180606 glycerol teichoic acid (n=45), linked, D-ala substituted + 0.00180606 glycerol teichoic acid (n=45), linked, glucose substituted + 0.00858713 Diisoheptadecanoylphosphatidylethanolamine + 0.00858713 Dianteisoheptadecanoylphosphatidylethanolamine + 0.00858713 Diisoheptadecanoylphosphatidylglycerol + 0.00858713 Dianteisoheptadecanoylphosphatidylglycerol + 0.00180606 Stearoyllipoteichoic acid (n=24), linked, unsubstituted + 0.00180606 Isoheptadecanoyllipoteichoic acid (n=24), linked, unsubstituted + 0.00180606 Anteisoheptadecanoyllipoteichoic acid (n=24), linked, unsubstituted + 0.00180606 Stearoyllipoteichoic acid (n=24), linked, glucose substituted + 0.00180606 Isoheptadecanoyllipoteichoic acid (n=24), linked, glucose substituted + 0.00180606 Anteisoheptadecanoyllipoteichoic acid (n=24), linked, glucose substituted + 0.00180606 Stearoyllipoteichoic acid (n=24), linked, N-acetyl-D-glucosamine + 0.00180606 Isoheptadecanoyllipoteichoic acid (n=24), linked, N-acetyl-D-glucosamine + 0.00180606 Anteisoheptadecanoyllipoteichoic acid (n=24), linked, N-acetyl-D-glucosamine + 0.00180606 Stearoyllipoteichoic acid (n=24), linked, D-alanine substituted + 0.00180606 Isoheptadecanoyllipoteichoic acid (n=24), linked, D-alanine substituted + 0.00180606 Anteisoheptadecanoyllipoteichoic acid (n=24), linked, D-alanine substituted + 0.00858713 Stearoylcardiolipin (B. subtilis) + 0.00858713 Isoheptadecanoylcardiolipin (B. subtilis) + 0.00858713 Anteisoheptadecanoylcardiolipin (B. subtilis) + Protein biosynthesis + DNA replication + RNA transcription -> 45.354 H2O + 41.257 ADP + 41.2491 Phosphate + 0.184895 PPi + 0.00793966 Dimethylbenzimidazole + 0.00793966 Cobinamide + Biomass + 0.00793966 apo-ACP + 0.00722423 Peptidoglycan polymer (n-1 subunits)  (cytosol)

14. Peptidoglycan subunit synthesis (rxn10199_c)
   Undecaprenyl-diphospho-N-acetylmuramoyl--N-acetylglucosamine-L-ala-D-glu-meso-2-6-diaminopimeloyl-D-ala-D-ala + Peptidoglycan polymer (n-1 subunits) <-> Bactoprenyl diphosphate + Peptidoglycan polymer (n subunits)  (cytosol)
   Genes: 1380361_._3_._peg_._214 or 1380361_._3_._peg_._2550 or 1380361_._3_._peg_._516

15. Teichoic acid (unsubstituted) export (rxn10194_c), EC 3.6.3.40
   Prenol-45n teichoic acid + Peptidoglycan polymer (n-1 subunits) -> H+ + Undecaprenylphosphate + glycerol teichoic acid (n=45), linked, unsubstituted  (cytosol)

16. Teichoic acid (D-alanine substituted) export (rxn10196_c), EC 3.6.3.40
   Prenol-45n teichoic acid-alanine substituted + Peptidoglycan polymer (n-1 subunits) -> H+ + Undecaprenylphosphate + glycerol teichoic acid (n=45), linked, D-ala substituted  (cytosol)

17. Teichoic acid (glucose substituted) export (rxn10195_c), EC 3.6.3.40
   Prenol-45n teichoic acid-glucose substituted + Peptidoglycan polymer (n-1 subunits) -> H+ + Undecaprenylphosphate + glycerol teichoic acid (n=45), linked, glucose substituted  (cytosol)

18. methionyl aminopeptidase (rxn12644_c)
   H2O + ala-L-Thr-L <-> L-Alanine + L-Threonine  (cytosol)
   Genes: 1380361_._3_._peg_._2816 or (1380361_._3_._peg_._2147 or 1380361_._3_._peg_._416)

19. aminopeptidase (rxn12639_c), EC 3.4.13.18
   H2O + Ala-Gln <-> L-Alanine + L-Glutamine  (cytosol)
   Genes: 1380361_._3_._peg_._2816 or (1380361_._3_._peg_._2147 or 1380361_._3_._peg_._416)

20. aminopeptidase (rxn12633_c), EC 3.4.13.18
   H2O + ala-L-asp-L <-> L-Alanine + L-Aspartate  (cytosol)
   Genes: 1380361_._3_._peg_._2816 or (1380361_._3_._peg_._2147 or 1380361_._3_._peg_._416)

21. aminopeptidase (rxn12642_c), EC 3.4.13.18
   H2O + Ala-His <-> L-Alanine + L-Histidine  (cytosol)
   Genes: 1380361_._3_._peg_._2816 or (1380361_._3_._peg_._2147 or 1380361_._3_._peg_._416)

22. methionyl aminopeptidase (rxn12636_c)
   H2O + H+ + met-L-ala-L <-> L-Alanine + L-Methionine  (cytosol)
   Genes: 1380361_._3_._peg_._2816 or (1380361_._3_._peg_._2147 or 1380361_._3_._peg_._416)

23. aminopeptidase (rxn12635_c), EC 3.4.13.18
   H2O + Gly-Met <-> Glycine + L-Methionine  (cytosol)
   Genes: 1380361_._3_._peg_._2816 or (1380361_._3_._peg_._2147 or 1380361_._3_._peg_._416)

24. Gly-Leu aminopeptidase (rxn12845_c), EC 3.4.11.2
   H2O + Gly-Leu <-> Glycine + L-Leucine  (cytosol)
   Genes: 1380361_._3_._peg_._2816 or (1380361_._3_._peg_._2147 or 1380361_._3_._peg_._416)

25. Glycodeoxycholate amidohydrolase (rxn03094_c), EC 3.5.1.24
   H2O + Glycodeoxycholate <-> Glycine + Deoxycholate  (cytosol)
   Genes: 1380361_._3_._peg_._2841

26. methionyl aminopeptidase (rxn12645_c)
   H2O + gly-asn-L <-> Glycine + L-Asparagine  (cytosol)
   Genes: 1380361_._3_._peg_._2816 or (1380361_._3_._peg_._2147 or 1380361_._3_._peg_._416)

27. Taurodeoxycholate amidohydrolase (rxn03095_c), EC 3.5.1.24
   H2O + Taurodeoxycholate <-> Taurine + Deoxycholate  (cytosol)
   Genes: 1380361_._3_._peg_._2841

28. N(alpha)-Benzyloxycarbonyl-L-leucine urethanehydrolase (rxn01854_c), EC 3.5.1.64
   H2O + H+ + N(alpha)-Benzyloxycarbonyl-L-leucine <-> CO2 + L-Leucine + Phenylcarbinol  (cytosol)
   Genes: 1380361_._3_._peg_._323

29. L-Histidinol:NAD+ oxidoreductase (rxn00859_c), EC 1.1.1.23
   H2O + 2 NAD + L-Histidinol <-> 2 NADH + 3 H+ + L-Histidine  (cytosol)
   Genes: 1380361_._3_._peg_._172

30. thiazole phosphate synthesis (rxn09310_c)
   ATP + L-Tyrosine + L-Cysteine + 1-deoxy-D-xylulose5-phosphate -> H2O + CO2 + PPi + AMP + L-Alanine + 2 H+ + 4-Methyl-5--2-phosphoethyl-thiazole + 4-Hydroxy-benzylalcohol  (cytosol)
   Genes: 1380361_._3_._peg_._27

31. O-Acylcarnitine acylhydrolase (rxn06062_c), EC 3.1.1.28
   H2O + O-Acylcarnitine <-> Carboxylic acid + H+ + Carnitine  (cytosol)
   Genes: 1380361_._3_._peg_._2608

32. Acyl-CoA hydrolase (rxn05824_c), EC 3.1.2.18, 3.1.2.19, 3.1.2.20
   H2O + Acyl-CoA <-> CoA + Carboxylic acid + 2 H+  (cytosol)
   Genes: 1380361_._3_._peg_._709

33. palmitoyl-lipoteichoic acid synthesis (n=24), linked, glucose substituted (rxn10298_c), EC 2.4.1.52
   24 UDP-glucose + Palmitoyllipoteichoic acid (n=24), linked, unsubstituted <-> 24 UDP + Palmitoyllipoteichoic acid (n=24), linked, glucose substituted  (cytosol)
   Genes: 1380361_._3_._peg_._1028 or 1380361_._3_._peg_._1029 or 1380361_._3_._peg_._2143 or 1380361_._3_._peg_._2144

34. FACOAL160(ISO) (rxn05250_c), EC 6.2.1.3
   ATP + CoA + fa6 -> PPi + AMP + fa6coa  (cytosol)
   Genes: 1380361_._3_._peg_._1206

35. 14-methyl-pentadecanoyl-ACP:[acyl-carrier-protein] transferase (rxn05456_c), EC 2.3.1.0
   CoA + 2 H+ + 14-methyl-pentadecanoyl-ACP <-> fa6coa + ACP  (cytosol)
   Genes: 1380361_._3_._peg_._869

36. [Acyl-carrier-protein] acetyltransferase (rxn05457_c)
   CoA + Myristoyl-ACP <-> Myristoyl-CoA + ACP  (cytosol)
   Genes: 1380361_._3_._peg_._869

37. stearyl-ACP:[acyl-carrier-protein] transferase (rxn05459_c), EC 2.3.1.3
   CoA + H+ + Octodecanoyl-ACP <-> strcoa + ACP  (cytosol)
   Genes: 1380361_._3_._peg_._869

38. 13-methyl-tetra-decanoyl-ACP:[acyl-carrier-protein] transferase (rxn05453_c), EC 2.3.1.0
   CoA + 2 H+ + 13-methyl-tetra-decanoyl-ACP <-> fa3coa + ACP  (cytosol)
   Genes: 1380361_._3_._peg_._869

39. 2-methylbutanoyl-CoA:[acyl-carrier-protein] transferase (rxn05358_c), EC 2.3.1.0
   2-Methylbutyryl-CoA + ACP <-> CoA + H+ + 2-methylbutyryl-ACP  (cytosol)
   Genes: 1380361_._3_._peg_._869

40. 4-methyl-3-oxo-hexanoyl-ACP:malonyl-[acyl-carrier-protein] C-acyltransferase (decarboxylating) (rxn05359_c), EC 2.3.1.0
   Malonyl-acyl-carrierprotein- + 2-methylbutyryl-ACP -> CO2 + ACP + 4-methyl-3-oxo-hexanoyl-ACP  (cytosol)
   Genes: 1380361_._3_._peg_._867 and 1380361_._3_._peg_._872

41. 2-methylpropionyl-CoA:[acyl-carrier-protein] transferase (rxn05408_c), EC 2.3.1.0
   Isobutyryl-CoA + ACP <-> CoA + H+ + isobutyryl-ACP  (cytosol)
   Genes: 1380361_._3_._peg_._869

42. 2-methylpropionyl-ACP:malonyl-[acyl-carrier-protein] C-acyltransferase (decarboxylating) (rxn05409_c), EC 2.3.1.0
   Malonyl-acyl-carrierprotein- + isobutyryl-ACP -> CO2 + ACP + 4-methyl-3-oxo-pentanoyl-ACP  (cytosol)
   Genes: 1380361_._3_._peg_._867 and 1380361_._3_._peg_._872

43. 14-methyl-hexa-decanoyl-ACP:[acyl-carrier-protein] transferase (rxn05452_c), EC 2.3.1.0
   CoA + 2 H+ + 14-methyl-hexa-decanoyl-ACP <-> fa12coa + ACP  (cytosol)
   Genes: 1380361_._3_._peg_._869

44. anteisoheptadecanoyl-glycerol-3-phosphate O-acyltransferase (rxn10206_c), EC 2.3.1.15
   Glycerol-3-phosphate + fa12coa -> CoA + 1-anteisoheptadecanoyl-sn-glycerol 3-phosphate  (cytosol)

45. anteisoheptadecanoyl-1-acylglycerol-3-phosphate O-acyltransferase (rxn10215_c), EC 2.3.1.51
   fa12coa + 1-anteisoheptadecanoyl-sn-glycerol 3-phosphate -> CoA + H+ + 1,2-dianteisoheptadecanoyl-sn-glycerol 3-phosphate  (cytosol)

46. anteisoheptadecanoyl-Diacylglycerol kinase (rxn10254_c), EC 2.7.1.107
   ATP + 1,2-Dianteisoheptadecanoyl-sn-glycerol <-> ADP + 1,2-dianteisoheptadecanoyl-sn-glycerol 3-phosphate  (cytosol)
   Genes: 1380361_._3_._peg_._286

47. anteisoheptadecanoyl-phosphatidate cytidylyltransferase (rxn10221_c), EC 2.7.7.41
   CTP + 1,2-dianteisoheptadecanoyl-sn-glycerol 3-phosphate <-> PPi + H+ + CDP-1,2-dianteisoheptadecanoylglycerol  (cytosol)
   Genes: 1380361_._3_._peg_._350

48. anteisoheptadecanoyl-CDPdiacylglycerol:sn-glycerol-3-phosphate 3-phosphatidyltransferase (rxn10260_c), EC 2.7.8.5
   Glycerol-3-phosphate + CDP-1,2-dianteisoheptadecanoylglycerol <-> CMP + Dianteisoheptadecanoylphosphatidylglycerophosphate  (cytosol)
   Genes: 1380361_._3_._peg_._2625

49. anteisoheptadecanoyl-Phosphatidylglycerophosphate phosphohydrolase (rxn10266_c), EC 3.1.3.27
   H2O + Dianteisoheptadecanoylphosphatidylglycerophosphate -> Phosphate + H+ + Dianteisoheptadecanoylphosphatidylglycerol  (cytosol)

50. anteisoheptadecanoyl-cardiolipin synthase (rxn10338_c)
   2 Dianteisoheptadecanoylphosphatidylglycerol -> Glycerol + Anteisoheptadecanoylcardiolipin (B. subtilis)  (cytosol)

51. Glycerophosphodiester phosphodiesterase (Glycerophosphoglycerol) (rxn08669_c), EC 3.1.4.46
   H2O + Glycerophosphoglycerol <-> H+ + Glycerol-3-phosphate + Glycerol  (cytosol)
   Genes: 1380361_._3_._peg_._1543 or 1380361_._3_._peg_._2554 or 1380361_._3_._peg_._523

52. isopentadecanoyl-CDPdiacylglycerol:sn-glycerol-3-phosphate 3-phosphatidyltransferase (rxn10262_c), EC 2.7.8.5
   Glycerol-3-phosphate + CDP-1,2-diisopentadecanoylglycerol <-> CMP + Diisopentadecanoylphosphatidylglycerophosphate  (cytosol)
   Genes: 1380361_._3_._peg_._2625

53. anteisopentadecanoyl-CDPdiacylglycerol:sn-glycerol-3-phosphate 3-phosphatidyltransferase (rxn10263_c), EC 2.7.8.5
   Glycerol-3-phosphate + CDP-1,2-dianteisopentadecanoylglycerol <-> CMP + Dianteisopentadecanoylphosphatidylglycerophosphate  (cytosol)
   Genes: 1380361_._3_._peg_._2625

54. Phosphatidylglycerol synthase (n-C16:0) (rxn09111_c), EC 2.7.8.5
   Glycerol-3-phosphate + CDP-1,2-dihexadecanoylglycerol <-> CMP + Phosphatidylglycerophosphate dihexadecanoyl  (cytosol)
   Genes: 1380361_._3_._peg_._2625

55. Phosphatidylglycerol synthase (n-C18:1) (rxn09114_c), EC 2.7.8.5
   Glycerol-3-phosphate + CDP-1,2-dioctadec-11-enoylglycerol <-> CMP + Phosphatidylglycerophosphate dioctadec-11-enoyl  (cytosol)
   Genes: 1380361_._3_._peg_._2625

56. isohexadecanoyl-CDPdiacylglycerol:sn-glycerol-3-phosphate 3-phosphatidyltransferase (rxn10264_c), EC 2.7.8.5
   Glycerol-3-phosphate + CDP-1,2-diisohexadecanoylglycerol <-> CMP + Diisohexadecanoylphosphatidylglycerophosphate  (cytosol)
   Genes: 1380361_._3_._peg_._2625

57. glycerol-3-phosphate dehydrogenase (menaquinone-8) (rxn08557_c), EC 1.1.99.5
   Glycerol-3-phosphate + Menaquinone 8 -> Glycerone-phosphate + Menaquinol 8  (cytosol)
   Genes: 1380361_._3_._peg_._2403

58. Phosphatidylglycerol synthase (n-C18:0) (rxn09113_c), EC 2.7.8.5
   Glycerol-3-phosphate + CDP-1,2-dioctadecanoylglycerol <-> CMP + Phosphatidylglycerophosphate dioctadecanoyl  (cytosol)
   Genes: 1380361_._3_._peg_._2625

59. Phosphatidylglycerol synthase (n-C14:1) (rxn09110_c), EC 2.7.8.5
   Glycerol-3-phosphate + CDP-1,2-ditetradec-7-enoylglycerol <-> CMP + Phosphatidylglycerophosphate ditetradec-7-enoyl  (cytosol)
   Genes: 1380361_._3_._peg_._2625

60. Phosphatidylglycerol synthase (n-C14:0) (rxn09109_c), EC 2.7.8.5
   Glycerol-3-phosphate + CDP-1,2-ditetradecanoylglycerol <-> CMP + Phosphatidylglycerophosphate ditetradecanoyl  (cytosol)
   Genes: 1380361_._3_._peg_._2625

61. isoheptadecanoyl-CDPdiacylglycerol:sn-glycerol-3-phosphate 3-phosphatidyltransferase (rxn10259_c), EC 2.7.8.5
   Glycerol-3-phosphate + CDP-1,2-diisoheptadecanoylglycerol <-> CMP + Diisoheptadecanoylphosphatidylglycerophosphate  (cytosol)
   Genes: 1380361_._3_._peg_._2625

62. isoheptadecanoyl-Phosphatidylglycerophosphate phosphohydrolase (rxn10265_c), EC 3.1.3.27
   H2O + Diisoheptadecanoylphosphatidylglycerophosphate -> Phosphate + H+ + Diisoheptadecanoylphosphatidylglycerol  (cytosol)

63. isoheptadecanoyl-cardiolipin synthase (rxn10337_c)
   2 Diisoheptadecanoylphosphatidylglycerol -> Glycerol + Isoheptadecanoylcardiolipin (B. subtilis)  (cytosol)

64. isotetradecanoyl-CDPdiacylglycerol:sn-glycerol-3-phosphate 3-phosphatidyltransferase (rxn10261_c), EC 2.7.8.5
   Glycerol-3-phosphate + CDP-1,2-diisotetradecanoylglycerol <-> CMP + Diisotetradecanoylphosphatidylglycerophosphate  (cytosol)
   Genes: 1380361_._3_._peg_._2625

65. Phosphatidylglycerol synthase (n-C12:0) (rxn09108_c), EC 2.7.8.5
   Glycerol-3-phosphate + CDP-1,2-didodecanoylglycerol <-> CMP + Phosphatidylglycerophosphate didodecanoyl  (cytosol)
   Genes: 1380361_._3_._peg_._2625

66. Phosphatidylglycerol synthase (n-C16:1) (rxn09112_c), EC 2.7.8.5
   Glycerol-3-phosphate + CDP-1,2-dihexadec-9-enoylglycerol <-> CMP + Phosphatidylglycerophosphate dihexadec-9-enoyl  (cytosol)
   Genes: 1380361_._3_._peg_._2625

67. Lysophospholipase L2 (2-acylglycerophosphotidate, n-C18:0) (rxn08822_c), EC 3.1.1.5
   2 H+ + Glycerol-3-phosphate + ocdca -> H2O + 2-octadecanoyl-sn-glycerol 3-phosphate  (cytosol)

68. Phospholipase A1 (phosphatidate, n-C18:0) (periplasm) (rxn09128_c), EC 3.1.1.32
   H+ + ocdca + 2-octadecanoyl-sn-glycerol 3-phosphate -> H2O + 1,2-dioctadecanoyl-sn-glycerol 3-phosphate  (cytosol)

69. CDP-diacylglycerol synthetase (n-C18:0) (rxn08311_c), EC 2.7.7.41
   CTP + 1,2-dioctadecanoyl-sn-glycerol 3-phosphate <-> PPi + H+ + CDP-1,2-dioctadecanoylglycerol  (cytosol)
   Genes: 1380361_._3_._peg_._350

70. diacylglycerol kinase (n-C18:0) (rxn08299_c), EC 2.7.1.107
   ATP + 1,2-Diacyl-sn-glycerol dioctadecanoyl <-> ADP + 1,2-dioctadecanoyl-sn-glycerol 3-phosphate  (cytosol)
   Genes: 1380361_._3_._peg_._286

71. isoheptadecanoyl-glycerol-3-phosphate O-acyltransferase (rxn10205_c), EC 2.3.1.15
   Glycerol-3-phosphate + fa11coa -> CoA + 1-isoheptadecanoyl-sn-glycerol 3-phosphate  (cytosol)

72. isoheptadecanoyl-1-acylglycerol-3-phosphate O-acyltransferase (rxn10214_c), EC 2.3.1.51
   fa11coa + 1-isoheptadecanoyl-sn-glycerol 3-phosphate -> CoA + H+ + 1,2-diisoheptadecanoyl-sn-glycerol 3-phosphate  (cytosol)

73. isoheptadecanoyl-Diacylglycerol kinase (rxn10253_c), EC 2.7.1.107
   ATP + 1,2-Diisoheptadecanoyl-sn-glycerol <-> ADP + 1,2-diisoheptadecanoyl-sn-glycerol 3-phosphate  (cytosol)
   Genes: 1380361_._3_._peg_._286

74. isoheptadecanoyl-phosphatidate cytidylyltransferase (rxn10220_c), EC 2.7.7.41
   CTP + 1,2-diisoheptadecanoyl-sn-glycerol 3-phosphate <-> PPi + H+ + CDP-1,2-diisoheptadecanoylglycerol  (cytosol)
   Genes: 1380361_._3_._peg_._350

75. isoheptadecanoyl-CDPdiacylglycerol-serine O-phosphatidyltransferase (rxn10226_c), EC 2.7.8.8
   L-Serine + CDP-1,2-diisoheptadecanoylglycerol -> CMP + 2 H+ + Diisoheptadecanoylphosphatidylserine  (cytosol)

76. isoheptadecanoyl-phosphatidylserine decarboxylase (rxn10232_c), EC 4.1.1.65
   2 H+ + Diisoheptadecanoylphosphatidylserine -> CO2 + Diisoheptadecanoylphosphatidylethanolamine  (cytosol)

77. anteisoheptadecanoyl-CDPdiacylglycerol-serine O-phosphatidyltransferase (rxn10227_c), EC 2.7.8.8
   L-Serine + CDP-1,2-dianteisoheptadecanoylglycerol -> CMP + 2 H+ + Dianteisoheptadecanoylphosphatidylserine  (cytosol)

78. anteisoheptadecanoyl-phosphatidylserine decarboxylase (rxn10233_c), EC 4.1.1.65
   2 H+ + Dianteisoheptadecanoylphosphatidylserine -> CO2 + Dianteisoheptadecanoylphosphatidylethanolamine  (cytosol)

79. 12-methyl-tetra-decanoyl-ACP:[acyl-carrier-protein] transferase (rxn05451_c), EC 2.3.1.0
   CoA + 2 H+ + 12-methyl-tetra-decanoyl-ACP <-> fa4coa + ACP  (cytosol)
   Genes: 1380361_._3_._peg_._869

80. 12-methyl-tridecanoyl-ACP:[acyl-carrier-protein] transferase (rxn05455_c), EC 2.3.1.0
   CoA + 2 H+ + 12-methyl-tridecanoyl-ACP <-> fa1coa + ACP  (cytosol)
   Genes: 1380361_._3_._peg_._869

81. 15-methyl-hexa-decanoyl-ACP:[acyl-carrier-protein] transferase (rxn05454_c), EC 2.3.1.0
   CoA + 2 H+ + 15-methyl-hexa-decanoyl-ACP <-> fa11coa + ACP  (cytosol)
   Genes: 1380361_._3_._peg_._869

82. 3-methylbutanoyl-CoA:[acyl-carrier-protein] transferase (rxn05383_c), EC 2.3.1.0
   Isovaleryl-CoA + ACP <-> CoA + H+ + isovaleryl-ACP  (cytosol)
   Genes: 1380361_._3_._peg_._869

83. 3-methylbutanoyl-ACP:malonyl-[acyl-carrier-protein] C-acyltransferase (decarboxylating) (rxn05384_c), EC 2.3.1.0
   Malonyl-acyl-carrierprotein- + isovaleryl-ACP -> CO2 + ACP + 5-methyl-3-oxo-hexanoyl-ACP  (cytosol)
   Genes: 1380361_._3_._peg_._867 and 1380361_._3_._peg_._872

84. 5-methyl-3-oxo-hexanoyl-ACP:NADP+ oxidoreductase (rxn05385_c), EC 1.1.1.0
   NADPH + H+ + 5-methyl-3-oxo-hexanoyl-ACP -> NADP + 5-methyl-3-hydroxy-hexanoyl-ACP  (cytosol)

85. 5-methyl-3-hydroxy-hexanoyl-ACP hydro-lyase (rxn05386_c), EC 4.2.1.0
   5-methyl-3-hydroxy-hexanoyl-ACP -> H2O + 5-methyl-trans-hex-2-enoyl-ACP  (cytosol)

86. 5-methyl-trans-hex-2-enoyl-ACP:NADP+ oxidoreductase (A-specific) (rxn05387_c), EC 1.3.1.0
   NADPH + H+ + 5-methyl-trans-hex-2-enoyl-ACP -> NADP + 5-methyl-hexanoyl-ACP  (cytosol)

87. 5-methyl-hexanoyl-ACP:malonyl-[acyl-carrier-protein] C-acyltransferase (decarboxylating) (rxn05388_c), EC 2.3.1.0
   Malonyl-acyl-carrierprotein- + 5-methyl-hexanoyl-ACP -> CO2 + ACP + 7-methyl-3-oxo-octanoyl-ACP  (cytosol)
   Genes: 1380361_._3_._peg_._867 and 1380361_._3_._peg_._872

88. 7-methyl-3-oxo-octanoyl-ACP:NADP+ oxidoreductase (rxn05389_c), EC 1.1.1.0
   NADPH + H+ + 7-methyl-3-oxo-octanoyl-ACP -> NADP + 7-methyl-3-hydroxy-octanoyl-ACP  (cytosol)

89. 7-methyl-3-hydroxy-octanoyl-ACP hydro-lyase (rxn05390_c), EC 4.2.1.0
   7-methyl-3-hydroxy-octanoyl-ACP -> H2O + 7-methyl-trans-oct-2-enoyl-ACP  (cytosol)

90. 7-methyl-trans-oct-2-enoyl-ACP:NAD+ oxidoreductase (A-specific) (rxn05440_c), EC 1.3.1.0
   NADH + H+ + 7-methyl-trans-oct-2-enoyl-ACP -> NAD + 7-methyl-octanoyl-ACP  (cytosol)

91. 7-methyl-octanoyl-ACP:malonyl-[acyl-carrier-protein] C-acyltransferase (decarboxylating) (rxn05392_c), EC 2.3.1.0
   Malonyl-acyl-carrierprotein- + 7-methyl-octanoyl-ACP -> CO2 + ACP + 9-methyl-3-oxo-decanoyl-ACP  (cytosol)
   Genes: 1380361_._3_._peg_._867 and 1380361_._3_._peg_._872

92. 9-methyl-3-oxo-decanoyl-ACP:NADP+ oxidoreductase (rxn05393_c), EC 1.1.1.0
   NADPH + H+ + 9-methyl-3-oxo-decanoyl-ACP -> NADP + 9-methyl-3-hydroxy-decanoyl-ACP  (cytosol)

93. 9-methyl-3-hydroxy-decanoyl-ACP hydro-lyase (rxn05394_c), EC 4.2.1.0
   9-methyl-3-hydroxy-decanoyl-ACP -> H2O + 9-methyl-trans-dec-2-enoyl-ACP  (cytosol)

94. 9-methyl-trans-dec-2-enoyl-ACP:NADP+ oxidoreductase (A-specific) (rxn05395_c), EC 1.3.1.0
   NADPH + H+ + 9-methyl-trans-dec-2-enoyl-ACP -> NADP + 9-methyl-decanoyl-ACP  (cytosol)

95. 9-methyl-decanoyl-ACP:malonyl-[acyl-carrier-protein] C-acyltransferase (decarboxylating) (rxn05396_c), EC 2.3.1.0
   Malonyl-acyl-carrierprotein- + 9-methyl-decanoyl-ACP -> CO2 + ACP + 11-methyl-3-oxo-dodecanoyl-ACP  (cytosol)
   Genes: 1380361_._3_._peg_._867 and 1380361_._3_._peg_._872

96. 11-methyl-3-oxo-dodecanoyl-ACP:NADP+ oxidoreductase (rxn05397_c), EC 1.1.1.0
   NADPH + H+ + 11-methyl-3-oxo-dodecanoyl-ACP -> NADP + 11-methyl-3-hydroxy-dodecanoyl-ACP  (cytosol)

97. 11-methyl-3-hydroxy-dodecanoyl-ACP hydro-lyase (rxn05398_c), EC 4.2.1.0
   11-methyl-3-hydroxy-dodecanoyl-ACP -> H2O + 11-methyl-trans-dodec-2-enoyl-ACP  (cytosol)

98. 11-methyl-trans-dodec-2-enoyl-ACP:NADP+ oxidoreductase (A-specific) (rxn05399_c), EC 1.3.1.0
   NADPH + H+ + 11-methyl-trans-dodec-2-enoyl-ACP -> NADP + 11-methyl-dodecanoyl-ACP  (cytosol)

99. 11-methyl-dodecanoyl-ACP:malonyl-[acyl-carrier-protein] C-acyltransferase (decarboxylating) (rxn05400_c), EC 2.3.1.0
   Malonyl-acyl-carrierprotein- + 11-methyl-dodecanoyl-ACP -> CO2 + ACP + 13-methyl-3-oxo-tetra-decanoyl-ACP  (cytosol)
   Genes: 1380361_._3_._peg_._867 and 1380361_._3_._peg_._872

100. 13-methyl-3-oxo-tetra-decanoyl-ACP:NADP+ oxidoreductase (rxn05401_c), EC 1.1.1.0
   NADPH + H+ + 13-methyl-3-oxo-tetra-decanoyl-ACP -> NADP + 13-methyl-3-hydroxy-tetra-decanoyl-ACP  (cytosol)

101. 13-methyl-3-hydroxy-tetra-decanoyl-ACP hydro-lyase (rxn05402_c), EC 4.2.1.0
   13-methyl-3-hydroxy-tetra-decanoyl-ACP -> H2O + 13-methyl-trans-tetra-dec-2-enoyl-ACP  (cytosol)

102. 13-methyl-trans-tetra-dec-2-enoyl-ACP:NAD+ oxidoreductase (A-specific) (rxn05443_c), EC 1.3.1.0
   NADH + H+ + 13-methyl-trans-tetra-dec-2-enoyl-ACP -> NAD + 13-methyl-tetra-decanoyl-ACP  (cytosol)

103. 13-methyl-tetra-decanoyl-ACP:malonyl-[acyl-carrier-protein] C-acyltransferase (decarboxylating) (rxn05404_c), EC 2.3.1.0
   Malonyl-acyl-carrierprotein- + 13-methyl-tetra-decanoyl-ACP -> CO2 + ACP + 15-methyl-3-oxo-hexa-decanoyl-ACP  (cytosol)
   Genes: 1380361_._3_._peg_._867 and 1380361_._3_._peg_._872

104. 15-methyl-3-oxo-hexa-decanoyl-ACP:NADP+ oxidoreductase (rxn05405_c), EC 1.1.1.0
   NADPH + H+ + 15-methyl-3-oxo-hexa-decanoyl-ACP -> NADP + 15-methyl-3-hydroxy-hexa-decanoyl-ACP  (cytosol)

105. 15-methyl-3-hydroxy-hexa-decanoyl-ACP hydro-lyase (rxn05406_c), EC 4.2.1.0
   15-methyl-3-hydroxy-hexa-decanoyl-ACP -> H2O + 15-methyl-trans-hexa-dec-2-enoyl-ACP  (cytosol)

106. 15-methyl-trans-hexa-dec-2-enoyl-ACP:NADP+ oxidoreductase (A-specific) (rxn05407_c), EC 1.3.1.0
   NADPH + H+ + 15-methyl-trans-hexa-dec-2-enoyl-ACP -> NADP + 15-methyl-hexa-decanoyl-ACP  (cytosol)

107. 4-methyl-3-oxo-hexanoyl-ACP:NADP+ oxidoreductase (rxn05360_c), EC 1.1.1.0
   NADPH + H+ + 4-methyl-3-oxo-hexanoyl-ACP -> NADP + 4-methyl-3-hydroxy-hexanoyl-ACP  (cytosol)

108. 4-methyl-3-hydroxy-hexanoyl-ACP hydro-lyase (rxn05361_c), EC 4.2.1.0
   4-methyl-3-hydroxy-hexanoyl-ACP -> H2O + 4-methyl-trans-hex-2-enoyl-ACP  (cytosol)

109. 4-methyl-trans-hex-2-enoyl-ACP:NADP+ oxidoreductase (A-specific) (rxn05362_c), EC 1.3.1.0
   NADPH + H+ + 4-methyl-trans-hex-2-enoyl-ACP -> NADP + 4-methyl-hexanoyl-ACP  (cytosol)

110. 4-methyl-hexanoyl-ACP:malonyl-[acyl-carrier-protein] C-acyltransferase (decarboxylating) (rxn05363_c), EC 2.3.1.0
   Malonyl-acyl-carrierprotein- + 4-methyl-hexanoyl-ACP -> CO2 + ACP + 6-methyl-3-oxo-octanoyl-ACP  (cytosol)
   Genes: 1380361_._3_._peg_._867 and 1380361_._3_._peg_._872

111. 6-methyl-3-oxo-octanoyl-ACP:NADP+ oxidoreductase (rxn05364_c), EC 1.1.1.0
   NADPH + H+ + 6-methyl-3-oxo-octanoyl-ACP -> NADP + 6-methyl-3-hydroxy-octanoyl-ACP  (cytosol)

112. 6-methyl-3-hydroxy-octanoyl-ACP hydro-lyase (rxn05365_c), EC 4.2.1.0
   6-methyl-3-hydroxy-octanoyl-ACP -> H2O + 6-methyl-trans-oct-2-enoyl-ACP  (cytosol)

113. 6-methyl-trans-oct-2-enoyl-ACP:NADP+ oxidoreductase (A-specific) (rxn05366_c), EC 1.3.1.0
   NADPH + H+ + 6-methyl-trans-oct-2-enoyl-ACP -> NADP + 6-methyl-octanoyl-ACP  (cytosol)

114. 6-methyl-octanoyl-ACP:malonyl-[acyl-carrier-protein] C-acyltransferase (decarboxylating) (rxn05367_c), EC 2.3.1.0
   Malonyl-acyl-carrierprotein- + 6-methyl-octanoyl-ACP -> CO2 + ACP + 8-methyl-3-oxo-decanoyl-ACP  (cytosol)
   Genes: 1380361_._3_._peg_._867 and 1380361_._3_._peg_._872

115. 8-methyl-3-oxo-decanoyl-ACP:NADP+ oxidoreductase (rxn05368_c), EC 1.1.1.0
   NADPH + H+ + 8-methyl-3-oxo-decanoyl-ACP -> NADP + 8-methyl-3-hydroxy-decanoyl-ACP  (cytosol)

116. 8-methyl-3-hydroxy-decanoyl-ACP hydro-lyase (rxn05369_c), EC 4.2.1.0
   8-methyl-3-hydroxy-decanoyl-ACP -> H2O + 8-methyl-trans-dec-2-enoyl-ACP  (cytosol)

117. 8-methyl-trans-dec-2-enoyl-ACP:NADP+ oxidoreductase (A-specific) (rxn05370_c), EC 1.3.1.0
   NADPH + H+ + 8-methyl-trans-dec-2-enoyl-ACP -> NADP + 8-methyl-decanoyl-ACP  (cytosol)

118. 8-methyl-decanoyl-ACP:malonyl-[acyl-carrier-protein] C-acyltransferase (decarboxylating) (rxn05371_c), EC 2.3.1.0
   Malonyl-acyl-carrierprotein- + 8-methyl-decanoyl-ACP -> CO2 + ACP + 10-methyl-3-oxo-dodecanoyl-ACP  (cytosol)
   Genes: 1380361_._3_._peg_._867 and 1380361_._3_._peg_._872

119. 10-methyl-3-oxo-dodecanoyl-ACP:NADP+ oxidoreductase (rxn05372_c), EC 1.1.1.0
   NADPH + H+ + 10-methyl-3-oxo-dodecanoyl-ACP -> NADP + 10-methyl-3-hydroxy-dodecanoyl-ACP  (cytosol)

120. 10-methyl-3-hydroxy-dodecanoyl-ACP hydro-lyase (rxn05373_c), EC 4.2.1.0
   10-methyl-3-hydroxy-dodecanoyl-ACP -> H2O + 10-methyl-trans-dodec-2-enoyl-ACP  (cytosol)

121. 10-methyl-trans-dodec-2-enoyl-ACP:NADP+ oxidoreductase (A-specific) (rxn05374_c), EC 1.3.1.0
   NADPH + H+ + 10-methyl-trans-dodec-2-enoyl-ACP -> NADP + 10-methyl-dodecanoyl-ACP  (cytosol)

122. 10-methyl-dodecanoyl-ACP:malonyl-[acyl-carrier-protein] C-acyltransferase (decarboxylating) (rxn05375_c), EC 2.3.1.0
   Malonyl-acyl-carrierprotein- + 10-methyl-dodecanoyl-ACP -> CO2 + ACP + 12-methyl-3-oxo-tetra-decanoyl-ACP  (cytosol)
   Genes: 1380361_._3_._peg_._867 and 1380361_._3_._peg_._872

123. 12-methyl-3-oxo-tetra-decanoyl-ACP:NADP+ oxidoreductase (rxn05376_c), EC 1.1.1.0
   NADPH + H+ + 12-methyl-3-oxo-tetra-decanoyl-ACP -> NADP + 12-methyl-3-hydroxy-tetra-decanoyl-ACP  (cytosol)

124. 12-methyl-3-hydroxy-tetra-decanoyl-ACP hydro-lyase (rxn05377_c), EC 4.2.1.0
   12-methyl-3-hydroxy-tetra-decanoyl-ACP -> H2O + 12-methyl-trans-tetra-dec-2-enoyl-ACP  (cytosol)

125. 12-methyl-trans-tetra-dec-2-enoyl-ACP:NADP+ oxidoreductase (A-specific) (rxn05378_c), EC 1.3.1.0
   NADPH + H+ + 12-methyl-trans-tetra-dec-2-enoyl-ACP -> NADP + 12-methyl-tetra-decanoyl-ACP  (cytosol)

126. 12-methyl-tetra-decanoyl-ACP:malonyl-[acyl-carrier-protein] C-acyltransferase (decarboxylating) (rxn05379_c), EC 2.3.1.0
   Malonyl-acyl-carrierprotein- + 12-methyl-tetra-decanoyl-ACP -> CO2 + ACP + 14-methyl-3-oxo-hexa-decanoyl-ACP  (cytosol)
   Genes: 1380361_._3_._peg_._867 and 1380361_._3_._peg_._872

127. 14-methyl-3-oxo-hexa-decanoyl-ACP:NADP+ oxidoreductase (rxn05380_c), EC 1.1.1.0
   NADPH + H+ + 14-methyl-3-oxo-hexa-decanoyl-ACP -> NADP + 14-methyl-3-hydroxy-hexa-decanoyl-ACP  (cytosol)

128. 14-methyl-3-hydroxy-hexa-decanoyl-ACP hydro-lyase (rxn05381_c), EC 4.2.1.0
   14-methyl-3-hydroxy-hexa-decanoyl-ACP -> H2O + 14-methyl-trans-hexa-dec-2-enoyl-ACP  (cytosol)

129. 14-methyl-trans-hexa-dec-2-enoyl-ACP:NADP+ oxidoreductase (A-specific) (rxn05382_c), EC 1.3.1.0
   NADPH + H+ + 14-methyl-trans-hexa-dec-2-enoyl-ACP -> NADP + 14-methyl-hexa-decanoyl-ACP  (cytosol)

130. DNA replication (rxn13783_c)
   -> DNA replication  (cytosol)
   Genes: (1380361_._3_._peg_._1718 or 1380361_._3_._peg_._1723 or 1380361_._3_._peg_._1725) and 1380361_._3_._peg_._1005 and 1380361_._3_._peg_._1011 and 1380361_._3_._peg_._105 and 1380361_._3_._peg_._106 and 1380361_._3_._peg_._116 and 1380361_._3_._peg_._141 and 1380361_._3_._peg_._148 and 1380361_._3_._peg_._149 and 1380361_._3_._peg_._1711 and 1380361_._3_._peg_._1712 and 1380361_._3_._peg_._1716 and 1380361_._3_._peg_._1717 and 1380361_._3_._peg_._2777 and 1380361_._3_._peg_._379 and 1380361_._3_._peg_._400 and 1380361_._3_._peg_._486 and 1380361_._3_._peg_._63 and 1380361_._3_._peg_._98

131. ATP:guanidinoethyyl-methyl-phosphate phosphotransferase (rxn03046_c), EC 2.7.3.7
   ATP + Guanidinoethyl methyl phosphate <-> ADP + H+ + N'-Phosphoguanidinoethyl methyl phosphate  (cytosol)
   Genes: 1380361_._3_._peg_._1364

132. ATP:D-ribose-5-phosphate 1-phosphotransferase (rxn00771_c), EC 2.7.1.18
   ATP + H+ + ribose-5-phosphate <-> ADP + Ribose 1,5-bisphosphate  (cytosol)
   Genes: 1380361_._3_._peg_._2875

133. isopentadecanoyl-lipoteichoic acid synthesis (n=24), linked, glucose substituted (rxn10304_c), EC 2.4.1.52
   24 UDP-glucose + Isopentadecanoyllipoteichoic acid (n=24), linked, unsubstituted <-> 24 UDP + Isopentadecanoyllipoteichoic acid (n=24), linked, glucose substituted  (cytosol)
   Genes: 1380361_._3_._peg_._1028 or 1380361_._3_._peg_._1029 or 1380361_._3_._peg_._2143 or 1380361_._3_._peg_._2144

134. rxn03463 (rxn03463_c), EC 2.4.99.8
   CMP-N-acetylneuraminate + GT1a <-> CMP + H+ + GQ1  (cytosol)
   Genes: 1380361_._3_._peg_._409

135. Acylneuraminyl hydrolase (rxn03465_c), EC 3.2.1.18
   Neu5Ac + GT1b <-> H2O + GQ1  (cytosol)
   Genes: 1380361_._3_._peg_._2446

136. Lactose galactohydrolase (rxn00816_c), EC 3.2.1.108, 3.2.1.23
   H2O + LACT <-> D-Glucose + Galactose  (cytosol)
   Genes: 1380361_._3_._peg_._2132 or 1380361_._3_._peg_._2132

137. Maltodextrin glucosidase (maltopentaose) (rxn08934_c)
   H2O + Maltopentaose <-> D-Glucose + Maltotetraose  (cytosol)
   Genes: 1380361_._3_._peg_._1465 or 1380361_._3_._peg_._2221

138. D-Glucose-1-phosphate:D-glucose-1-phosphate 6-phosphotransferase (rxn00013_c), EC 2.7.1.41
   2 H+ + 2 Glucose-1-phosphate <-> D-Glucose + D-glucose-1,6-biphosphate  (cytosol)
   Genes: 1380361_._3_._peg_._1770 or 1380361_._3_._peg_._1777

139. Maltodextrin glucosidase (maltohexaose) (rxn08935_c)
   H2O + Maltohexaose <-> D-Glucose + Maltopentaose  (cytosol)
   Genes: 1380361_._3_._peg_._1465 or 1380361_._3_._peg_._2221

140. Maltodextrin glucosidase (maltotetraose) (rxn08933_c)
   H2O + Maltotetraose <-> D-Glucose + Amylotriose  (cytosol)
   Genes: 1380361_._3_._peg_._1465 or 1380361_._3_._peg_._2221

141. D-glucose aldose-ketose-isomerase (rxn00223_c), EC 5.3.1.5
   D-Glucose <-> D-Fructose  (cytosol)
   Genes: 1380361_._3_._peg_._2853

142. Maltodextrin glucosidase (maltoheptaose) (rxn08936_c)
   H2O + Maltoheptaose <-> D-Glucose + Maltohexaose  (cytosol)
   Genes: 1380361_._3_._peg_._1465 or 1380361_._3_._peg_._2221

143. beta-glucosidase (methyl-alpha-D-glucoside) (rxn09978_c), EC 3.2.1.21
   H2O + alpha-Methyl-D-glucoside <-> D-Glucose + Methanol  (cytosol)
   Genes: 1380361_._3_._peg_._2446

144. beta-glucosidase (rxn09979_c), EC 3.2.1.21
   H2O + beta-Methylglucoside <-> D-Glucose + Methanol  (cytosol)
   Genes: 1380361_._3_._peg_._2446

145. Gal-beta1->3GalNAc-beta1->4Gal-beta1->4Glc-beta1->1'Cer galactohydrolase (rxn03462_c), EC 3.2.1.23
   H2O + GA1 <-> Galactose + GA2  (cytosol)
   Genes: 1380361_._3_._peg_._2132

146. rxn06752 (rxn06752_c), EC 3.2.1.18
   H2O + GM2 <-> Neu5Ac + GA2  (cytosol)
   Genes: 1380361_._3_._peg_._2446

147. rxn06394 (rxn06394_c), EC 3.2.1.18
   Neu5Ac + LacCer <-> H2O + GM3  (cytosol)
   Genes: 1380361_._3_._peg_._2446

148. rxn03467 (rxn03467_c), EC 3.2.1.18
   H2O + GT1b <-> Neu5Ac + GD1b  (cytosol)
   Genes: 1380361_._3_._peg_._2446

149. rxn06760 (rxn06760_c), EC 3.2.1.18
   Neu5Ac + GM1 <-> H2O + GD1a  (cytosol)
   Genes: 1380361_._3_._peg_._2446

150. rxn03185 (rxn03185_c), EC 2.4.99.8
   CMP-N-acetylneuraminate + GD1a <-> CMP + H+ + GT1b  (cytosol)
   Genes: 1380361_._3_._peg_._409

151. rxn06759 (rxn06759_c), EC 2.4.99.8
   CMP-N-acetylneuraminate + GM1 <-> CMP + H+ + GD1b  (cytosol)
   Genes: 1380361_._3_._peg_._409

152. ATP:nucleoside-phosphate phosphotransferase (rxn05814_c), EC 2.7.4.4
   ATP + Nucleoside phosphate <-> ADP + NDP  (cytosol)
   Genes: 1380361_._3_._peg_._403

153. myristoyl-lipoteichoic acid synthesis (n=24), unlinked, D-alanine substituted (rxn10317_c)
   24 ATP + 24 D-Alanine + Myristoyllipoteichoic acid (n=24), linked, unsubstituted -> 24 PPi + 24 AMP + 50 H+ + Myristoyllipoteichoic acid (n=24), linked, D-alanine substituted  (cytosol)
   Genes: 1380361_._3_._peg_._2536